One subsystem of AGORA2 Klebsiella pneumoniae KCTC 2242, a genome-scale metabolic model of Klebsiella pneumoniae KCTC 2242, version 2.01: 15 reactions and 23 genes.
Reactions are grouped by the subsystem they have in other AGORA2 strains.

1. 3,4-Dihydroxy-2-butanone-4-phosphate synthase, EC 4.1.99.12
   D-ribulose 5-phosphate(2-) -> 3,4-dihydroxy-2-butanone 4-phosphate + Formate + H+  (cytoplasm)
   Genes: KPN2242_RS21255 and (WP_002901778.1 or KPN2242_RS09985)

2. riboflavin synthase, EC 2.5.1.9
   4-(1-D-Ribitylamino)-5-aminouracil + 3,4-dihydroxy-2-butanone 4-phosphate -> 6,7-Dimethyl-8-(1-D-ribityl)lumazine + 2 H2O + phosphate  (cytoplasm)
   Genes: WP_001021161.1 or KPN2242_RS04495

3. riboflavin synthase, EC 2.5.1.9
   2 6,7-Dimethyl-8-(1-D-ribityl)lumazine -> 4-(1-D-Ribitylamino)-5-aminouracil + Riboflavin  (cytoplasm)
   Genes: KPN2242_RS13465

4. CTP:riboflavin 5-phosphotransferase
   CTP + Riboflavin <-> CDP + FMN + H+  (cytoplasm)
   Genes: WP_004900844.1

5. Acid Phosphatase (FMN), EC 3.1.3.2
   FMN + H2O -> phosphate + Riboflavin  (cytoplasm)
   Genes: WP_004191195.1 or WP_004151530.1

6. Riboflavin Kinase, EC 2.7.1.26
   ATP + Riboflavin -> ADP + FMN + H+  (cytoplasm)
   Genes: KPN2242_RS02680 and KPN2242_RS02680

7. FMN Adenylyltransferase, EC 2.7.7.2
   ATP + FMN + H+ -> FAD + Diphosphate  (cytoplasm)
   Genes: KPN2242_RS02680 and KPN2242_RS02680

8. FMN reductase, EC 1.5.1.29
   FMN + H+ + NADH -> Reduced FMN + NAD+  (cytoplasm)
   Genes: WP_002898812.1 or KPN2242_RS08340

9. Ferroxidase, EC 1.16.3.1
   4 Fe2+ + 4 H+ + O2 -> 4 Fe3+ + 2 H2O  (cytoplasm)
   Genes: KPN2242_RS07425

10. GTP cyclohydrolase II, EC 3.5.4.25
   GTP + 3 H2O -> 2,5-Diamino-6-hydroxy-4-(5-phosphoribosylamino)-pyrimidine + Formate + 2 H+ + Diphosphate  (cytoplasm)
   Genes: KPN2242_RS09985 or WP_002901778.1

11. diaminohydroxyphosphoribosylaminopyrimidine deaminase, EC 3.5.4.26
   2,5-Diamino-6-hydroxy-4-(5-phosphoribosylamino)-pyrimidine + H2O + H+ -> 5-Amino-6-(5-phosphoribosylamino)uracil + Ammonium  (cytoplasm)
   Genes: ((KPN2242_RS04490 or WP_004222820.1) and KPN2242_RS04490) or WP_004224957.1 or KPN2242_RS12375

12. 5-amino-6-(5-phosphoribosylamino)uracil reductase, EC 1.1.1.193
   5-Amino-6-(5-phosphoribosylamino)uracil + H+ + NADPH -> 5-Amino-6-(5-phosphoribitylamino)uracil + NADP+  (cytoplasm)
   Genes: KPN2242_RS04490 or KPN2242_RS04490

13. pyrimidine phosphatase, EC 3.1.3.-
   5-Amino-6-(5-phosphoribitylamino)uracil + H2O -> 4-(1-D-Ribitylamino)-5-aminouracil + phosphate  (cytoplasm)
   Genes: WP_002911505.1

14. GTP diphosphokinase, EC 2.7.6.5
   ATP + GTP -> AMP + Guanosine 3-diphosphate 5-triphosphate + H+  (cytoplasm)
   Genes: KPN2242_RS19505 or KPN2242_RS24060

15. 5-Nucleotidase (dTMP), EC 3.1.3.35, 3.1.3.5, 3.1.3.89
   H2O + NMN -> phosphate + N-Ribosylnicotinamide  (cytoplasm)
   Genes: KPN2242_RS25285 or KPN2242_RS04985 or KPN2242_RS00265

Subsystem: Vitamin B2 metabolism